Organism: Homo sapiens
Category: Metabolite Pathway / Metabolic

## Description
A triglyceride (TG, triacylglycerol, TAG, or triacylglyceride) is an ester derived from glycerol and three fatty acids. Triglycerides are the main constituents of body fat in humans and other animals, as well as vegetable fat. They are also present in the blood to enable the bidirectional transference of adipose fat and blood glucose from the liver, and are a major component of human skin oils. (Wikipedia) De novo biosynthesis of triglycerides is also known as the phosphatidic acid pathway, and it is mainly associated with the liver and adipose tissue. All membrane-localized enzymes are coloured dark green in the image. First, dihydroxyacetone phosphate (or glycerone phosphate) from glycolysis is used by the cytosolic enzyme glycerol-3-phosphate dehydrogenase [NAD(+)] to synthesize sn-glycerol 3-phosphate. Second, the mitochondrial outer membrane enzyme glycerol-3-phosphate acyltransferase esterifies an acyl-group to the sn-1 position of sn-glycerol 3-phosphate to form 1-acyl-sn-glycerol 3-phosphate (lysophosphatidic acid or LPA). The next three steps are localized to the endoplasmic reticulum membrane. The enzyme 1-acyl-sn-glycerol-3-phosphate acyltransferase converts LPA into phosphatidic acid (1,2-diacyl-sn-glycerol 3-phosphate) by esterifying an acyl-group to the sn-2 position of the glycerol backbone. Next, magnesium-dependent phosphatidate phosphatase catalyzes the conversion of phosphatidic acid into diacylglycerol. Last, the enzyme diacylglycerol O-acyltransferase synthesizes triacylglycerol from diacylglycerol and a fatty acyl-CoA.

## Proteins
Glycerol-3-phosphate acyltransferase 1, mitochondrial (GPAM, Q9HCL2); Glycerol-3-phosphate dehydrogenase [NAD(+)], cytoplasmic (GPD1, P21695); 1-acyl-sn-glycerol-3-phosphate acyltransferase alpha (AGPAT1, Q99943); Diacylglycerol O-acyltransferase 1 (DGAT1, O75907); Phosphatidate phosphatase LPIN1 (LPIN1, Q14693)

## Metabolites
Coenzyme A; DG(15:0/14:1(9Z)/0:0); Dihydroxyacetone phosphate; Glycerol 3-phosphate; Hydrogen Ion; LPA(15:0/0:0); Myristoleoyl-CoA; NAD; NADH; PA(15:0/14:1(9Z)); Pentadecanoyl-CoA; Phosphate; Stearidonoyl-CoA; TG(15:0/14:1(9Z)/18:4(6Z,9Z,12Z,15Z)); Water

## Reactions
1. NADH + Dihydroxyacetone phosphate + Hydrogen Ion => NAD + Glycerol 3-phosphate; catalyst: Glycerol-3-phosphate dehydrogenase [NAD(+)], cytoplasmic (GPD1)
2. Pentadecanoyl-CoA + Glycerol 3-phosphate => Coenzyme A + LPA(15:0/0:0); catalyst: Glycerol-3-phosphate acyltransferase 1, mitochondrial (GPAM)
3. Myristoleoyl-CoA + LPA(15:0/0:0) => Coenzyme A + PA(15:0/14:1(9Z)); catalyst: 1-acyl-sn-glycerol-3-phosphate acyltransferase alpha (AGPAT1)
4. PA(15:0/14:1(9Z)) + Water => Phosphate + DG(15:0/14:1(9Z)/0:0); catalyst: Phosphatidate phosphatase LPIN1 (LPIN1)
5. Stearidonoyl-CoA + DG(15:0/14:1(9Z)/0:0) => Coenzyme A + TG(15:0/14:1(9Z)/18:4(6Z,9Z,12Z,15Z)); catalyst: Diacylglycerol O-acyltransferase 1 (DGAT1)

## Linked pathways
Glycolysis via Dihydroxyacetone phosphate

## References
PMID 18238778, PMID 21873652, PMID 16214399, PMID 8944226, PMID 24549054, PMID 7772607, PMID 14702039, PMID 17974005

Pathway: De Novo Triacylglycerol Biosynthesis TG(15:0/14:1(9Z)/18:4(6Z,9Z,12Z,15Z)) (SMP0017122, PW017997)